Starch and sucrose metabolism - Rhodococcus sp. M8-50
KEGG pathway rhos00500
Organism: Rhodococcus sp. M8-50 (Prokaryotes > Bacteria > Actinomycetota > Rhodococcus)
The steps and any description are KEGG's general ones. This genome's genes are matched to them by orthology.
Only part of this genome's gene assignments is listed here.
Class: Metabolism > Carbohydrate metabolism

[Glycogen biosynthesis, glucose-1P => glycogen/starch (module M00854, complete in this genome)]
1) D-Glucose 1-phosphate => UDP-glucose. Reaction R00289.
2) UDP-glucose => Amylose. UDP-glucose + Amylose <=> UDP + Amylose (R00292, EC 2.4.1.11). Catalysed by glycogen synthase: QWW67_06240.
3) From the substrate of step 1: D-Glucose 1-phosphate => ADP-glucose. ATP + D-Glucose 1-phosphate <=> Diphosphate + ADP-glucose (R00948, EC 2.7.7.27). Catalysed by glucose-1-phosphate adenylyltransferase: glgC (QWW67_26330).
4) ADP-glucose => Amylose. Reaction R02421.
5) Amylose <=> Starch (R02110, EC 2.4.1.18). Catalysed by 1,4-alpha-glucan branching enzyme: glgB (QWW67_00065).

[Trehalose biosynthesis, D-glucose-1P => trehalose (module M00565, partly present)]
1) D-Glucose 1-phosphate => ADP-glucose. Reaction R00948 (glgC), as in step 3 of module M00854.
2) ADP-glucose => Amylose. Reaction R02421.
3) Amylose => Starch. Reaction R02110 (glgB), as in step 5 of module M00854.
4) Starch => Maltodextrin. Starch + n H2O <=> (n+1) Maltodextrin (R11261, EC 3.2.1.68). Catalysed by isoamylase: glgX (QWW67_04835), glgX (QWW67_06295).
5) Maltodextrin <=> 1-alpha-D-[(1->4)-alpha-D-Glucosyl](n-1)-alpha-D-glucopyranoside (R01824, EC 5.4.99.15). Catalysed by (1->4)-alpha-D-glucan 1-alpha-D-glucosylmutase: treY (QWW67_04840).
6) 1-alpha-D-[(1->4)-alpha-D-Glucosyl](n-1)-alpha-D-glucopyranoside => alpha,alpha-Trehalose. 1-alpha-D-[(1->4)-alpha-D-Glucosyl](n-1)-alpha-D-glucopyranoside + H2O <=> alpha,alpha-Trehalose + Maltodextrin (R11256, EC 3.2.1.141). Catalysed by maltooligosyltrehalose trehalohydrolase: treZ (QWW67_04930).

[Glycogen degradation, glycogen => glucose-6P (module M00855, partly present)]
1) Starch => D-Glucose 1-phosphate. Starch + Orthophosphate <=> Amylose + D-Glucose 1-phosphate (R02111, EC 2.4.1.1). Catalysed by glycogen phosphorylase: glgP (QWW67_00075); 4-alpha-glucanotransferase: malQ (QWW67_27660).
2) D-Glucose 1-phosphate <=> D-Glucose 6-phosphate (R08639, EC 5.4.2.2). Catalysed by phosphoglucomutase: pgm (QWW67_06520).

[Further reactions]
- D-Glucose 6-phosphate <=> D-Fructose 6-phosphate (R00771, EC 5.3.1.9). Catalysed by glucose-6-phosphate isomerase: pgi (QWW67_15020).
- alpha,alpha'-Trehalose 6-phosphate => alpha,alpha-Trehalose. alpha,alpha'-Trehalose 6-phosphate + H2O <=> alpha,alpha-Trehalose + Orthophosphate (R02778, EC 3.1.3.12). Catalysed by trehalose 6-phosphate phosphatase: otsB (QWW67_20255).
- D-Glucose 1-phosphate + ADP-glucose => alpha-Maltose 1-phosphate. ADP-glucose + D-Glucose 1-phosphate <=> ADP + alpha-Maltose 1-phosphate (R11530, EC 2.4.1.342). Catalysed by alpha-maltose-1-phosphate synthase: glgA (QWW67_26325).
- alpha-Maltose 1-phosphate => Amylose. alpha-Maltose 1-phosphate + Amylose(n) <=> Orthophosphate + Amylose(n+2) (R09994, EC 2.4.99.16). Catalysed by starch synthase (maltosyl-transferring): QWW67_00070.
- Starch <=> Dextrin + Maltose (R02112, EC 3.2.1.1). Catalysed by maltose alpha-D-glucosyltransferase / alpha-amylase: treS (QWW67_23445).
- Maltose <=> alpha,alpha-Trehalose (R01557, EC 5.4.99.16). Catalysed by maltose alpha-D-glucosyltransferase / alpha-amylase: treS.
- Maltose => D-Glucose + Amylose. Amylose + n D-Glucose <=> n Maltose (R05196, EC 2.4.1.25). Catalysed by 4-alpha-glucanotransferase: malQ.
- Maltose => alpha-Maltose 1-phosphate. ATP + Maltose <=> ADP + alpha-Maltose 1-phosphate (R09945, EC 2.7.1.175). Catalysed by maltokinase: QWW67_23440.
- Maltodextrin => Maltose. Maltodextrin + H2O <=> Maltose (R11262, EC 3.2.1.1). Catalysed by maltose alpha-D-glucosyltransferase / alpha-amylase: treS.
- D-Fructose => D-Fructose 6-phosphate. ATP + D-Fructose <=> ADP + D-Fructose 6-phosphate (R00760, EC 2.7.1.4). Catalysed by fructokinase: QWW67_25950.

[Modules complete in this genome]
- Glycogen biosynthesis, glucose-1P => glycogen/starch (M00854)
